One subsystem of 2015_09_22_model (marichards/methanococcus), a genome-scale metabolic model of an organism or community that the file does not name: 27 reactions and 19 genes.

1. precorrin-6Y:NADP+ oxidoreductase, EC 1.3.1.54
   NADP + Precorrin 6B <=> H+ + Precorrin 6A + NADPH  (cytosol)
   Genes: mmp0599

2. Nicotinate-nucleotide:dimethylbenzimidazole, EC 2.4.2.21
   Dimethylbenzimidazole + Nicotinate ribonucleotide <=> H+ + Niacin + alpha-Ribazole 5'-phosphate  (cytosol)
   Genes: mmp0338

3. alpha-ribazole 5-phosphate phosphatase, EC 3.1.3.73
   H2O + alpha-Ribazole 5'-phosphate => H+ + Phosphate + alpha-Ribazole  (cytosol)

4. sirohydrochlorin cobalt-lyase, EC 4.99.1.3
   Sirohydrochlorin + Co2+ + H2 <=> Cobalt-precorrin 2  (cytosol)
   Genes: mmp0164

5. S-adenosyl-L-methionine:cobalt-factor-II C20-methyltransferase, EC 2.1.1.151
   S-Adenosyl-L-methionine + Cobalt-precorrin 2 <=> H+ + S-Adenosyl-homocysteine + Cobalt-precorrin 3  (cytosol)
   Genes: mmp0319

6. S-Adenosyl-L-methionine:precorrin-4 C20-methyltransferase, EC 2.1.1.130
   H+ + Precorrin 2 + S-Adenosyl-L-methionine <=> S-Adenosyl-homocysteine + Precorrin 3A  (cytosol)
   Genes: mmp0319

7. rxn07589, EC 2.1.1.196
   S-Adenosyl-L-methionine + Cobalt-precorrin 7 <=> CO2 + S-Adenosyl-homocysteine + Cobalt-precorrin 8  (cytosol)
   Genes: mmp1221

8. rxn07587, EC 2.1.1.195
   Cobalt-precorrin 5B + S-Adenosyl-L-methionine <=> H+ + S-Adenosyl-homocysteine + Cobalt-precorrin 6  (cytosol)
   Genes: mmp1203

9. S-Adenosyl-L-methionine:1-precorrin-6Y C5,15-methyltransferase, EC 2.1.1.132
   Precorrin 6B + 2 S-Adenosyl-L-methionine <=> 2 H+ + CO2 + 2 S-Adenosyl-homocysteine + Precorrin 8  (cytosol)
   Genes: mmp1227 or mmp1221

10. S-adenosyl-L-methionine:precorrin-4 C11 methyltransferase, EC 2.1.1.133
   S-Adenosyl-L-methionine + Precorrin 4 <=> H+ + S-Adenosyl-homocysteine + Precorrin 5  (cytosol)
   Genes: mmp1662

11. S-Adenosyl-L-methionine:uroporphyrin-III C-methyltransferase, EC 2.1.1.107
   2 S-Adenosyl-L-methionine + UroporphyrinogenIII <=> 2 H+ + 2 S-Adenosyl-homocysteine + Precorrin 2  (cytosol)
   Genes: mmp0966

12. rxn07588, EC 2.1.1.-, 2.1.1.132
   S-Adenosyl-L-methionine + Cobalt-precorrin 6B <=> H+ + S-Adenosyl-homocysteine + Cobalt-precorrin 7  (cytosol)
   Genes: mmp1227

13. cobalt-precorrin-4 methyltransferase, EC 2.1.1.133
   S-Adenosyl-L-methionine + Cobalt-precorrin 4 <=> Cobalt-precorrin 5 + S-Adenosyl-homocysteine  (cytosol)
   Genes: mmp1662

14. S-Adenosyl-L-methionine:precorrin-3B C17-methyltransferase, EC 2.1.1.131
   S-Adenosyl-L-methionine + Precorrin 3B <=> 2 H+ + S-Adenosyl-homocysteine + Precorrin 4  (cytosol)
   Genes: mmp0953

15. precorrin-3B C17-methyltransferase, EC 2.1.1.131
   S-Adenosyl-L-methionine + Cobalt-precorrin 3 <=> H+ + S-Adenosyl-homocysteine + Cobalt-precorrin 4  (cytosol)
   Genes: mmp0953

16. rxn07586, EC 3.7.1.12
   H2O + Cobalt-precorrin 5 <=> H+ + Cobalt-precorrin 5B + Acetaldehyde  (cytosol)
   Genes: mmp1591

17. precorrin-6A reductase, EC 1.3.1.54
   H+ + NADPH + Cobalt-precorrin 6 <=> NADP + Cobalt-precorrin 6B  (cytosol)
   Genes: mmp0599

18. precorrin-8X methylmutase, EC 5.4.1.2
   Cobalt-precorrin 8 <=> Cobyrinate  (cytosol)
   Genes: mmp0330

19. rxn06979, EC 6.3.1.-
   2 H2O + 2 ATP + 2 L-Glutamine + Cobyrinate <=> 2 H+ + 2 Phosphate + 2 ADP + 2 L-Glutamate + Cob(II)yrinate diamide  (cytosol)
   Genes: mmp1478 or mmp1477 or mmp0028

20. Hydrogenobyrinate  <=> Hydrogenobyrinate a,c diamide
   H2O + 2 ATP + 2 L-Glutamine + Hydrogenobyrinate <=> 2 ADP + PPi + 2 L-Glutamate + Hydrogenobyrinate diamide  (cytosol)
   Genes: mmp1478 or mmp1477 or mmp0028

21. cob(II)yrinic acid-a,c-diamide:FMN oxidoreductase, EC 1.16.8.1
   2 Cob(II)yrinate diamide + FMNH2 => 2 H+ + FMN + 2 Cob(I)yrinate diamide  (cytosol)
   Genes: mmp0115

22. L-threonine-O-3-phosphate carboxy-lyase, EC 4.1.1.81
   H+ + L-Threonine phosphate => CO2 + (R)-1-Aminopropan-2-yl phosphate  (cytosol)
   Genes: mmp0231

23. ATP:cobinamide Cobeta-adenosyltransferase, EC 2.5.1.17
   ATP + H2 + Cobinamide => 2 H+ + Triphosphate + Adenosyl cobinamide  (cytosol)

24. Adenosyl cobinamide kinase, EC 2.7.1.156
   ATP + Adenosyl cobinamide => H+ + ADP + Adenosyl cobinamide phosphate  (cytosol)

25. Adenosyl cobinamide phosphate guanyltransferase, EC 2.7.7.62
   H+ + GTP + Adenosyl cobinamide phosphate => PPi + Adenosylcobinamide-GDP  (cytosol)

26. adenosylcobyric acid:(R)-1-aminopropan-2-ol ligase (ADP-forming), EC 6.3.1.10
   H+ + Phosphate + ADP + Adenosyl cobinamide => ATP + Adenosylcobyric acid + 1-Aminopropan-2-ol  (cytosol)
   Genes: mmp0951

27. adenosylcobyric acid synthase (glutamine-hydrolysing), EC 6.3.5.10
   4 H2O + 4 ATP + 4 L-Glutamine + Adenosyl cobyrinate diamide => 4 H+ + 4 Phosphate + 4 ADP + 4 L-Glutamate + Adenosylcobyric acid  (cytosol)
   Genes: mmp1215

Genes: mmp0599, mmp1591, mmp0319, mmp1221, mmp0338, mmp0330, mmp0164, mmp1203, mmp1227, mmp1662, mmp0966, mmp0231, mmp1478, mmp1477, mmp0028, mmp0953, mmp0951, mmp0115, mmp1215

Subsystem: Coenzyme B12 Biosynthesis